Pathway: Glycerophospholipid metabolism - Vibrio parahaemolyticus RIMD 2210633
KEGG pathway vpa00564
Organism: Vibrio parahaemolyticus RIMD 2210633 (Prokaryotes > Bacteria > other Gammaproteobacteria > Vibrio)
Genes are placed on KEGG's reference pathway by orthology. The organism may not use every step.
Class: Metabolism > Lipid metabolism

## Phosphatidylethanolamine (PE) biosynthesis, PA => PS => PE (module M00093, complete in this genome)
Step 1: Phosphatidate => CDP-diacylglycerol. CTP + Phosphatidate <=> Diphosphate + CDP-diacylglycerol (R01799, EC 2.7.7.41). Catalysed by phosphatidate cytidylyltransferase: VP2313.
Step 2: CDP-diacylglycerol => Phosphatidylserine. CDP-diacylglycerol + L-Serine <=> CMP + Phosphatidylserine (R01800, EC 2.7.8.8). Catalysed by CDP-diacylglycerol---serine O-phosphatidyltransferase: VP2934.
Step 3: Phosphatidylserine => Phosphatidylethanolamine. Phosphatidylserine <=> Phosphatidylethanolamine + CO2 (R02055, EC 4.1.1.65). Catalysed by phosphatidylserine decarboxylase: VP2825.

## Further reactions
  1,2-Diacyl-sn-glycerol => Phosphatidate. ATP + 1,2-Diacyl-sn-glycerol <=> ADP + Phosphatidate (R02240, EC 2.7.1.107). Catalysed by diacylglycerol kinase (ATP): VP0195, VPA1279.
  sn-Glycero-3-phosphocholine => sn-Glycerol 3-phosphate + Choline. sn-Glycero-3-phosphocholine + H2O <=> Choline + sn-Glycerol 3-phosphate (R01030, EC 3.1.4.46). Catalysed by glycerophosphoryl diester phosphodiesterase: VP2381, VPA0146.
  sn-Glycerol 3-phosphate <=> Glycerone phosphate. sn-Glycerol 3-phosphate + NAD+ <=> Glycerone phosphate + NADH + H+ (R00842, EC 1.1.1.94). Catalysed by glycerol-3-phosphate dehydrogenase (NAD(P)+): VP2832.
  1-Acyl-sn-glycerol 3-phosphate => Phosphatidate. Phosphatidate + CoA <=> 1-Acyl-sn-glycerol 3-phosphate + Acyl-CoA (R02241, EC 2.3.1.51). Catalysed by 1-acyl-sn-glycerol-3-phosphate acyltransferase: VP2657.
  sn-Glycerol 3-phosphate <=> Glycerone phosphate. sn-Glycerol 3-phosphate + NADP+ <=> Glycerone phosphate + NADPH + H+ (R00844, EC 1.1.1.94). Catalysed by glycerol-3-phosphate dehydrogenase (NAD(P)+): VP2832.
  sn-Glycerol 3-phosphate <=> Glycerone phosphate. sn-Glycerol 3-phosphate + FAD <=> Glycerone phosphate + FADH2 (R00848, EC 1.1.5.3). Catalysed by glycerol-3-phosphate dehydrogenase: VP2388.
  sn-Glycerol 3-phosphate => 1-Acyl-sn-glycerol 3-phosphate. sn-Glycerol 3-phosphate + Acyl-CoA <=> 1-Acyl-sn-glycerol 3-phosphate + CoA (R00851, EC 2.3.1.15). Catalysed by glycerol-3-phosphate O-acyltransferase: VP2947.
  sn-Glycerol 3-phosphate => 1-Acyl-sn-glycerol 3-phosphate. Acyl phosphate + sn-Glycerol 3-phosphate <=> 1-Acyl-sn-glycerol 3-phosphate + Orthophosphate (R12241, EC 2.3.1.275). Catalysed by acyl phosphate:glycerol-3-phosphate acyltransferase: VP0410.
  sn-Glycero-3-phosphoethanolamine => Ethanolamine + sn-Glycerol 3-phosphate. sn-Glycero-3-phosphoethanolamine + H2O <=> Ethanolamine + sn-Glycerol 3-phosphate (R01470, EC 3.1.4.46). Catalysed by glycerophosphoryl diester phosphodiesterase: VP2381, VPA0146.
  CDP-diacylglycerol => Phosphatidylglycerophosphate. CDP-diacylglycerol + sn-Glycerol 3-phosphate <=> CMP + Phosphatidylglycerophosphate (R01801, EC 2.7.8.5). Catalysed by CDP-diacylglycerol---glycerol-3-phosphate 3-phosphatidyltransferase: VP1943.
  Phosphatidylglycerophosphate => Phosphatidylglycerol. Phosphatidylglycerophosphate + H2O <=> Phosphatidylglycerol + Orthophosphate (R02029, EC 3.1.3.27). Catalysed by phosphatidylglycerophosphatase A: VP0685; phosphatidylglycerophosphatase B: VPA0129.
  Phosphatidylglycerol => Cardiolipin. 2 Phosphatidylglycerol <=> Cardiolipin + Glycerol (R07390, EC 2.7.8.-). Catalysed by cardiolipin synthase A/B: VP1183.
  Phosphatidylglycerol => Cardiolipin. Phosphatidylglycerol + Phosphatidylethanolamine <=> Cardiolipin + Ethanolamine (R11062, EC 2.7.8.-). Catalysed by cardiolipin synthase C: VPA0341.

## Other genes on the map
  VP1260: outer membrane phospholipase, chain
  VPA0788: putative outer membrane phospholipase
  VP2974: lysophospholipase L2 [K01048; EC 3.1.1.5]

## Modules complete in this genome
  Phosphatidylethanolamine (PE) biosynthesis, PA => PS => PE (M00093)
